# Metabolic pathways - Pogona vitticeps (central bearded dragon) (part 5 of 14)
KEGG pathway pvt01100
Organism: Pogona vitticeps (central bearded dragon) (Eukaryotes > Animals > Reptiles > Squamata)
Derived from the reference map by orthology, which does not show that the pathway is active here.

[Methionine degradation (module M00035, complete in this genome)]
Step 3: S-Adenosyl-L-homocysteine <=> L-Homocysteine. S-Adenosyl-L-homocysteine + H2O <=> Adenosine + L-Homocysteine (R00192, EC 3.13.2.1). Catalysed by adenosylhomocysteinase: AHCY (110085915), AHCYL1 (110087977), AHCYL2 (110089410).
Step 4: L-Serine + L-Homocysteine <=> L-Cystathionine. L-Serine + L-Homocysteine <=> L-Cystathionine + H2O (R01290, EC 4.2.1.22). Catalysed by cystathionine beta-synthase: 110074034, 110074069.

[Adenine ribonucleotide biosynthesis, IMP => ADP,ATP (module M00049, complete in this genome)]
Step 1: IMP <=> N6-(1,2-Dicarboxyethyl)-AMP. GTP + IMP + L-Aspartate <=> GDP + Orthophosphate + N6-(1,2-Dicarboxyethyl)-AMP (R01135, EC 6.3.4.4). Catalysed by adenylosuccinate synthase: ADSS2 (110076023), 110080964, ADSS1 (110090953).
Step 2: N6-(1,2-Dicarboxyethyl)-AMP <=> AMP. N6-(1,2-Dicarboxyethyl)-AMP <=> Fumarate + AMP (R01083, EC 4.3.2.2). Catalysed by adenylosuccinate lyase: ADSL.
Step 3: AMP => ADP. ATP + AMP <=> 2 ADP (R00127, EC 2.7.4.3). Catalysed by adenylate kinase: AK1 (110078858), AK5 (110079522), AK8 (110079597), AK7 (110081348), ALKBH7 (110081756), AK2 (110082743), 110084419, AK4 (110085688); adenylate kinase: AK6 (110077342); adenylate/nucleoside-diphosphate kinase: AK9. Alternatively: Nucleoside triphosphate + AMP <=> NDP + ADP (R00333, EC 2.7.4.10). Catalysed by nucleoside-triphosphate--adenylate kinase: AK3 (110083248).
Step 4: ADP <=> ATP. ATP + NDP <=> ADP + Nucleoside triphosphate (R00331, EC 2.7.4.6). Catalysed by nucleoside-diphosphate kinase: 110070570, NME7, NME3, NME4, 110090964, NME1; adenylate/nucleoside-diphosphate kinase: AK9.

[Inositol phosphate metabolism, PI=> PIP2 => Ins(1,4,5)P3 => Ins(1,3,4,5)P4 (module M00130, complete in this genome)]
Step 1: 1-Phosphatidyl-D-myo-inositol <=> 1-Phosphatidyl-1D-myo-inositol 4-phosphate. ATP + 1-Phosphatidyl-D-myo-inositol <=> ADP + 1-Phosphatidyl-1D-myo-inositol 4-phosphate (R03361, EC 2.7.1.67). Catalysed by phosphatidylinositol 4-kinase A: PI4KA (110070013); phosphatidylinositol 4-kinase type 2: PI4K2B (110072271), PI4K2A (110089170); phosphatidylinositol 4-kinase B: PI4KB (110081440).
Step 2: 1-Phosphatidyl-1D-myo-inositol 4-phosphate <=> 1-Phosphatidyl-D-myo-inositol 4,5-bisphosphate. ATP + 1-Phosphatidyl-1D-myo-inositol 4-phosphate <=> ADP + 1-Phosphatidyl-D-myo-inositol 4,5-bisphosphate (R03469, EC 2.7.1.68). Catalysed by 1-phosphatidylinositol-4-phosphate 5-kinase: PIP5K1C (110072667), PIP5K1A (110081456), PIP5K1B (110085457); phosphatidylinositol-4-phosphate 5-kinase-like protein 1: PIP5KL1 (110078836).
Step 3: 1-Phosphatidyl-D-myo-inositol 4,5-bisphosphate <=> D-myo-Inositol 1,4,5-trisphosphate. 1-Phosphatidyl-D-myo-inositol 4,5-bisphosphate + H2O <=> D-myo-Inositol 1,4,5-trisphosphate + 1,2-Diacyl-sn-glycerol (R03435, EC 3.1.4.11). Catalysed by phosphatidylinositol phospholipase C, gamma-1: 110070157, PLCG1 (110076765); phosphatidylinositol phospholipase C, delta: PLCD4 (110078238), PLCD3 (110081386), PLCD1 (110085836); phosphatidylinositol phospholipase C, beta: PLCB2 (110080121), PLCB3 (110083359), PLCB4 (110087369), PLCB1 (110087370); phosphatidylinositol phospholipase C, gamma-2: PLCG2 (110085508); phosphatidylinositol phospholipase C, epsilon: PLCE1 (110084128); phosphatidylinositol phospholipase C, zeta: PLCZ1 (110084670), 110084675; phosphatidylinositol phospholipase C, eta: PLCH1 (110073082), PLCH2 (110088234).
Step 4: D-myo-Inositol 1,4,5-trisphosphate <=> 1D-myo-Inositol 1,3,4,5-tetrakisphosphate. ATP + D-myo-Inositol 1,4,5-trisphosphate <=> ADP + 1D-myo-Inositol 1,3,4,5-tetrakisphosphate (R03433, EC 2.7.1.127). Catalysed by 1D-myo-inositol-triphosphate 3-kinase: 110071116, ITPKC (110075624), ITPKA (110079032), ITPKB (110087554).

[Inositol phosphate metabolism, Ins(1,3,4,5)P4 => Ins(1,3,4)P3 => myo-inositol (module M00131, complete in this genome)]
Step 1: 1D-myo-Inositol 1,3,4,5-tetrakisphosphate <=> 1D-myo-Inositol 1,3,4-trisphosphate. 1D-myo-Inositol 1,3,4,5-tetrakisphosphate + H2O <=> 1D-myo-Inositol 1,3,4-trisphosphate + Orthophosphate (R03430, EC 3.1.3.56). Catalysed by inositol polyphosphate 5-phosphatase INPP5A: INPP5A (110079716); inositol polyphosphate 5-phosphatase INPP5J/K: INPP5J (110082915), INPP5K (110084312).
Step 2: 1D-myo-Inositol 1,3,4-trisphosphate <=> D-myo-Inositol 3,4-bisphosphate. 1D-myo-Inositol 1,3,4-trisphosphate + H2O <=> D-myo-Inositol 3,4-bisphosphate + Orthophosphate (R03427, EC 3.1.3.57). Catalysed by inositol polyphosphate 1-phosphatase: INPP1 (110074857).
Step 3: D-myo-Inositol 3,4-bisphosphate <=> 1D-myo-Inositol 3-phosphate. D-myo-Inositol 3,4-bisphosphate + H2O <=> 1D-myo-Inositol 3-phosphate + Orthophosphate (R04372, EC 3.1.3.66). Catalysed by inositol polyphosphate-4-phosphatase: INPP4B (110073639), INPP4A (110087729).
Step 4: 1D-myo-Inositol 3-phosphate <=> myo-Inositol. 1D-myo-Inositol 3-phosphate + H2O <=> myo-Inositol + Orthophosphate (R01187, EC 3.1.3.25). Catalysed by myo-inositol-1(or 4)-monophosphatase: IMPA1 (110075887), IMPA2 (110078901).

[Glycosaminoglycan biosynthesis, linkage tetrasaccharide (module M00057, complete in this genome)]
Step 1: [Protein]-L-serine <=> (Xyl)1 (Ser)1. UDP-D-xylose + [Protein]-L-serine <=> UDP + G00154 (R05925, EC 2.4.2.26). Catalysed by protein xylosyltransferase: XYLT1 (110083993), XYLT2 (110091236).
Step 2: (Xyl)1 (Ser)1 <=> (Gal)1 (Xyl)1 (Ser)1. UDP-D-galactose + G00154 <=> UDP + G00155 (R05926, EC 2.4.1.133). Catalysed by xylosylprotein 4-beta-galactosyltransferase: B4GALT7 (110077329).
Step 3: (Gal)1 (Xyl)1 (Ser)1 <=> (Gal)2 (Xyl)1 (Ser)1. UDP-D-galactose + G00155 <=> UDP + G00156 (R05927, EC 2.4.1.134). Catalysed by galactosylxylosylprotein 3-beta-galactosyltransferase: B3GALT6 (110073136).
Step 4: (Gal)2 (Xyl)1 (Ser)1 <=> (Gal)2 (GlcA)1 (Xyl)1 (Ser)1. UDP-D-glucuronate + G00156 <=> UDP + G00157 (R05928, EC 2.4.1.135). Catalysed by galactosylgalactosylxylosylprotein 3-beta-glucuronosyltransferase 3: B3GAT3 (110081006).

[Melatonin biosynthesis, animals, tryptophan => serotonin => melatonin (module M00037, complete in this genome)]
Step 1: L-Tryptophan <=> 5-Hydroxy-L-tryptophan. Tetrahydrobiopterin + L-Tryptophan + Oxygen <=> 5-Hydroxy-L-tryptophan + Dihydrobiopterin + H2O (R01814, EC 1.14.16.4). Catalysed by tryptophan 5-monooxygenase: TPH2 (110084890), TPH1 (110088804).
Step 2: 5-Hydroxy-L-tryptophan <=> Serotonin. 5-Hydroxy-L-tryptophan <=> Serotonin + CO2 (R02701, EC 4.1.1.28). Catalysed by aromatic-L-amino-acid/L-tryptophan decarboxylase: DDC.
Step 3: Serotonin <=> N-Acetylserotonin. Acetyl-CoA + Serotonin <=> CoA + N-Acetylserotonin (R02911, EC 2.3.1.87). Catalysed by arylalkylamine N-acetyltransferase: AANAT (110085911).
Step 4: N-Acetylserotonin <=> Melatonin. S-Adenosyl-L-methionine + N-Acetylserotonin <=> S-Adenosyl-L-homocysteine + Melatonin (R03130, EC 2.1.1.4). Catalysed by acetylserotonin O-methyltransferase: 110070785, 110070786, ASMT (110075585), 110085416, 110085441, 110085442, 110085443, 110090148, 110090150.

[Histidine degradation, histidine => N-formiminoglutamate => glutamate (module M00045, complete in this genome)]
Step 1: L-Histidine <=> Urocanate. L-Histidine <=> Urocanate + Ammonia (R01168, EC 4.3.1.3). Catalysed by histidine ammonia-lyase: HAL (110091417).
Step 2: Urocanate <=> 4-Imidazolone-5-propanoate. 4-Imidazolone-5-propanoate <=> Urocanate + H2O (R02914, EC 4.2.1.49). Catalysed by urocanate hydratase: UROC1 (110088151).
Step 3: 4-Imidazolone-5-propanoate <=> N-Formimino-L-glutamate. 4-Imidazolone-5-propanoate + H2O <=> N-Formimino-L-glutamate (R02288, EC 3.5.2.7). Catalysed by imidazolonepropionase: AMDHD1 (110091412).
Step 4: N-Formimino-L-glutamate <=> N-Formyl-L-glutamate. Reaction R02286. No gene is listed for this step.
Step 5: N-Formyl-L-glutamate <=> L-Glutamate. Reaction R00525. No gene is listed for this step.
Alternative to steps 4-5: N-Formimino-L-glutamate <=> L-Glutamate. 5-Formiminotetrahydrofolate + L-Glutamate <=> Tetrahydrofolate + N-Formimino-L-glutamate (R02287, EC 2.1.2.5). Catalysed by glutamate formiminotransferase / formiminotetrahydrofolate cyclodeaminase: FTCD (110090942).

[Glycine cleavage system (module M00621, complete in this genome)]
Step 1: Glycine + Lipoylprotein <=> [Protein]-S8-aminomethyldihydrolipoyllysine + CO2 (R03425, EC 1.4.4.2). Catalysed by glycine cleavage system P protein (glycine dehydrogenase): GLDC (110088214).
Step 2: [Protein]-S8-aminomethyldihydrolipoyllysine + Tetrahydrofolate <=> Dihydrolipoylprotein + 5,10-Methylenetetrahydrofolate + Ammonia (R04125, EC 2.1.2.10). Catalysed by glycine cleavage system T protein (aminomethyltransferase): AMT (110076999).
Step 3: Dihydrolipoylprotein <=> Lipoylprotein. Dihydrolipoylprotein + NAD+ <=> Lipoylprotein + NADH + H+ (R03815, EC 1.8.1.4). Catalysed by dihydrolipoyl dehydrogenase: DLD.
Step 4: From the substrate of step 2: Glycine + Tetrahydrofolate <=> Ammonia + 5,10-Methylenetetrahydrofolate. Glycine + Tetrahydrofolate + NAD+ <=> 5,10-Methylenetetrahydrofolate + Ammonia + CO2 + NADH + H+ (R01221, EC 1.4.1.27). Catalysed by glycine cleavage system P protein (glycine dehydrogenase): GLDC; dihydrolipoyl dehydrogenase: DLD; glycine cleavage system T protein (aminomethyltransferase): AMT; glycine cleavage system H protein: GCSH (110085501).

[Galactose degradation, Leloir pathway, galactose => alpha-D-glucose-1P (module M00632, complete in this genome)]
Step 1: D-Galactose <=> alpha-D-Galactose (R10619, EC 5.1.3.3). Catalysed by aldose 1-epimerase: GALM (110079578).
Step 2: alpha-D-Galactose <=> alpha-D-Galactose 1-phosphate. ATP + alpha-D-Galactose <=> ADP + alpha-D-Galactose 1-phosphate (R01092, EC 2.7.1.6). Catalysed by galactokinase: GALK1 (110085197).
Step 3: alpha-D-Galactose 1-phosphate + UDP-glucose <=> UDP-alpha-D-galactose + D-Glucose 1-phosphate. UDP-glucose + alpha-D-Galactose 1-phosphate <=> D-Glucose 1-phosphate + UDP-alpha-D-galactose (R00955, EC 2.7.7.12). Catalysed by UDPglucose--hexose-1-phosphate uridylyltransferase: GALT (110089729).
Step 4: UDP-alpha-D-galactose <=> UDP-glucose. UDP-glucose <=> UDP-alpha-D-galactose (R00291, EC 5.1.3.2). Catalysed by UDP-glucose 4-epimerase: GALE (110082520).

[Sulfoglycolipids biosynthesis, ceramide/1-alkyl-2-acylglycerol => sulfatide/seminolipid (module M00067, complete in this genome)]
Step 1: N-Acylsphingosine <=> Galactosylceramide. UDP-alpha-D-galactose + N-Acylsphingosine <=> UDP + Galactosylceramide (R01500, EC 2.4.1.47). Catalysed by ceramide galactosyltransferase: UGT8 (110083901).
Step 2: Galactosylceramide <=> Sulfatide. 3'-Phosphoadenylyl sulfate + Galactosylceramide <=> Adenosine 3',5'-bisphosphate + Sulfatide (R04017, EC 2.8.2.11). Catalysed by galactosylceramide sulfotransferase: 110077998, GAL3ST1 (110082861).
Step 3: New starting compound: 1-Alkyl-2-acylglycerol <=> Galactosyl-1-alkyl-2-acylglycerol. 1-Alkyl-2-acylglycerol + UDP-alpha-D-galactose <=> Galactosyl-1-alkyl-2-acylglycerol + UDP (R10804, EC 2.4.1.47). Catalysed by ceramide galactosyltransferase: UGT8.
Step 4: Galactosyl-1-alkyl-2-acylglycerol <=> Seminolipid. 3'-Phosphoadenylyl sulfate + Galactosyl-1-alkyl-2-acylglycerol <=> Adenosine 3',5'-bisphosphate + Seminolipid (R10805, EC 2.8.2.11). Catalysed by galactosylceramide sulfotransferase: 110077998, GAL3ST1.

[Dermatan sulfate degradation (module M00076, complete in this genome)]
Step 1: Dermatan sulfate <=> (GalNAc)2 (GlcA)1 (LIdoA)1 (S)3. Reaction R07820. No gene is listed for this step.
Step 2: (GalNAc)2 (GlcA)1 (LIdoA)1 (S)3 <=> (GalNAc)2 (GlcA)1 (LIdoA)1 (S)2. G13041 + H2O <=> G13042 + Sulfate (R07821, EC 3.1.6.13). Catalysed by iduronate 2-sulfatase: IDS.
Step 3: (GalNAc)2 (GlcA)1 (LIdoA)1 (S)2 <=> (GalNAc)2 (GlcA)1 (S)2. G13042 + H2O <=> G12336 + L-Iduronic acid (R07822, EC 3.2.1.76). Catalysed by L-iduronidase: IDUA.
Step 4: (GalNAc)2 (GlcA)1 (S)2 <=> (GalNAc)2 (GlcA)1 (S)1. G12336 + H2O <=> G13043 + Sulfate (R07823, EC 3.1.6.12). Catalysed by arylsulfatase B: ARSB (110084605).
Step 5: (GalNAc)2 (GlcA)1 (S)1 <=> DWA-2. G13043 + H2O <=> DWA-2 + N-Acetylgalactosamine (R07824, EC 3.2.1.35). Catalysed by hyaluronoglucosaminidase: HYAL2 (110076667), HYAL1 (110076674), HYAL3 (110076682), 110080634, 110084064, 110084065.

[Fatty acid biosynthesis, initiation (module M00082, complete in this genome)]
Step 1: Acetyl-CoA <=> Malonyl-CoA. ATP + Acetyl-CoA + HCO3- <=> ADP + Orthophosphate + Malonyl-CoA (R00742, EC 6.4.1.2). Catalysed by acetyl-CoA carboxylase / biotin carboxylase 2: ACACB (110083411); acetyl-CoA carboxylase / biotin carboxylase 1: ACACA (110075513).
Step 2: Malonyl-CoA <=> Malonyl-[acyl-carrier protein]. Malonyl-CoA + Acyl-carrier protein <=> CoA + Malonyl-[acyl-carrier protein] (R01626, EC 2.3.1.39, 2.3.1.85). Catalysed by [acyl-carrier-protein] S-malonyltransferase: MCAT (110087164); fatty acid synthase, animal type: FASN.
Step 3: From the substrate of step 1: Acetyl-CoA <=> Acetyl-[acyl-carrier protein]. Acetyl-CoA + Acyl-carrier protein <=> CoA + Acetyl-[acyl-carrier protein] (R01624, EC 2.3.1.85). Catalysed by fatty acid synthase, animal type: FASN.
Step 4: Acetyl-[acyl-carrier protein] + Malonyl-[acyl-carrier protein] <=> Acetoacetyl-[acp]. Reaction R04355 (FASN, OXSM), as in step 1 of module M00083.

[Triacylglycerol biosynthesis (module M00089, complete in this genome)]
Step 1: sn-Glycerol 3-phosphate <=> 1-Acyl-sn-glycerol 3-phosphate. sn-Glycerol 3-phosphate + Acyl-CoA <=> 1-Acyl-sn-glycerol 3-phosphate + CoA (R00851, EC 2.3.1.15). Catalysed by glycerol-3-phosphate O-acyltransferase 1/2: GPAM (110071963), GPAT2 (110072119); glycerol-3-phosphate O-acyltransferase 3/4: GPAT4 (110072155), GPAT3 (110083364).
Step 2: 1-Acyl-sn-glycerol 3-phosphate <=> Phosphatidate. Phosphatidate + CoA <=> 1-Acyl-sn-glycerol 3-phosphate + Acyl-CoA (R02241, EC 2.3.1.51). Catalysed by lysophosphatidate acyltransferase: 110074910, AGPAT2 (110079649), 110088056, AGPAT1 (110089782); lysocardiolipin and lysophospholipid acyltransferase: LCLAT1 (110078698); lysophospholipid acyltransferase 1/2: MBOAT1 (110072923), MBOAT2 (110080596); lysophosphatidic acid acyltransferase / lysophosphatidylinositol acyltransferase: AGPAT3 (110074062), AGPAT4 (110087301); lysophosphatidiate acyltransferase: AGPAT5 (110081249).
Step 3: Phosphatidate <=> 1,2-Diacyl-sn-glycerol. Phosphatidate + H2O <=> 1,2-Diacyl-sn-glycerol + Orthophosphate (R02239, EC 3.1.3.4). Catalysed by phospholipid phosphatase: PLPP3 (110077116), PLPP2 (110079297), PLPP1 (110085398), 110091305; phosphatidate phosphatase LPIN: LPIN3 (110076794), LPIN2 (110079433), LPIN1 (110083691).
Step 4: 1,2-Diacyl-sn-glycerol <=> Triacylglycerol. Triacylglycerol + CoA <=> 1,2-Diacyl-sn-glycerol + Acyl-CoA (R02251, EC 2.3.1.20). Catalysed by diacylglycerol O-acyltransferase 1: DGAT1 (110084814); diacylglycerol O-acyltransferase 2: 110074308, DGAT2 (110087798); 2-acylglycerol O-acyltransferase 3: MOGAT3 (110077436).

[UDP-GlcNAc biosynthesis, eukaryotes, Fru-6P => UDP-GlcNAc (module M00892, complete in this genome)]
Step 1: D-Fructose 6-phosphate <=> D-Glucosamine 6-phosphate. L-Glutamine + D-Fructose 6-phosphate <=> L-Glutamate + D-Glucosamine 6-phosphate (R00768, EC 2.6.1.16). Catalysed by glutamine---fructose-6-phosphate transaminase (isomerizing): GFPT1 (110072104), GFPT2 (110073472).
Step 2: D-Glucosamine 6-phosphate <=> N-Acetyl-D-glucosamine 6-phosphate. Acetyl-CoA + D-Glucosamine 6-phosphate <=> CoA + N-Acetyl-D-glucosamine 6-phosphate (R02058, EC 2.3.1.4). Catalysed by glucosamine-phosphate N-acetyltransferase: GNPNAT1 (110088784).
Step 3: N-Acetyl-D-glucosamine 6-phosphate <=> N-Acetyl-alpha-D-glucosamine 1-phosphate (R08193, EC 5.4.2.3). Catalysed by phosphoacetylglucosamine mutase: PGM3 (110079736).
Step 4: N-Acetyl-alpha-D-glucosamine 1-phosphate <=> UDP-N-acetyl-alpha-D-glucosamine. UTP + N-Acetyl-alpha-D-glucosamine 1-phosphate <=> Diphosphate + UDP-N-acetyl-alpha-D-glucosamine (R00416, EC 2.7.7.23). Catalysed by UDP-N-acetylglucosamine/UDP-N-acetylgalactosamine diphosphorylase: UAP1L1 (110078871), UAP1 (110081641).

[Proline metabolism (module M00972, complete in this genome)]
Step 1: L-Ornithine <=> L-Glutamate 5-semialdehyde. L-Ornithine + 2-Oxoglutarate <=> L-Glutamate 5-semialdehyde + L-Glutamate (R00667, EC 2.6.1.13). Catalysed by ornithine--oxo-acid transaminase: OAT (110077921).
Step 2: L-Glutamate 5-semialdehyde <=> (S)-1-Pyrroline-5-carboxylate. L-Glutamate 5-semialdehyde <=> (S)-1-Pyrroline-5-carboxylate + H2O (R03314). Non-enzymatic.
Step 3: (S)-1-Pyrroline-5-carboxylate <=> L-Proline. L-Proline + NAD+ <=> (S)-1-Pyrroline-5-carboxylate + NADH + H+ (R01248, EC 1.5.1.2). Catalysed by pyrroline-5-carboxylate reductase: 110071583, PYCR1 (110090659). Alternatively: L-Proline + NADP+ <=> (S)-1-Pyrroline-5-carboxylate + NADPH + H+ (R01251, EC 1.5.1.2). Catalysed by pyrroline-5-carboxylate reductase: 110071583, PYCR1.
Step 4: L-Proline <=> (S)-1-Pyrroline-5-carboxylate. L-Proline + Quinone <=> (S)-1-Pyrroline-5-carboxylate + Hydroquinone (R01253, EC 1.5.5.2). Catalysed by proline dehydrogenase: PRODH (110081942).

[GPI-anchor remodeling (module M00983, complete in this genome)]
Step 1: C22970 <=> C22971. C22970 + H2O <=> C22971 + Hexadecanoic acid (R13398, EC 3.-.-.-). Catalysed by GPI inositol-deacylase: PGAP1 (110079886).
Step 2: C22971 <=> C22963. C22971 + H2O <=> C22963 + Ethanolamine phosphate (R13399, EC 3.1.-.-). Catalysed by ethanolamine phosphate phosphodiesterase: MPPE1 (110078909).
Step 3: C22963 <=> C22964. C22963 + H2O <=> C22964 + Unsaturated fatty acid (R13394, EC 3.1.1.-). Catalysed by post-GPI attachment to proteins factor 3: PGAP3 (110082046).
Step 4: C22964 <=> C22965. C22964 + Stearoyl-CoA <=> C22965 + CoA (R13396, EC 2.3.1.-). Catalysed by post-GPI attachment to proteins factor 2: PGAP2 (110078131).

[Serine biosynthesis, glycerate-3P => serine (module M00020, complete in this genome)]
Step 1: 3-Phospho-D-glycerate <=> 3-Phosphonooxypyruvate. 3-Phospho-D-glycerate + NAD+ <=> 3-Phosphonooxypyruvate + NADH + H+ (R01513, EC 1.1.1.95). Catalysed by D-3-phosphoglycerate dehydrogenase / 2-oxoglutarate reductase: PHGDH (110089840).
Step 2: 3-Phosphonooxypyruvate <=> O-Phospho-L-serine. O-Phospho-L-serine + 2-Oxoglutarate <=> 3-Phosphonooxypyruvate + L-Glutamate (R04173, EC 2.6.1.52). Catalysed by phosphoserine aminotransferase: PSAT1 (110076006).
Step 3: O-Phospho-L-serine <=> L-Serine. O-Phospho-L-serine + H2O <=> L-Serine + Orthophosphate (R00582, EC 3.1.3.3). Catalysed by phosphoserine phosphatase: PSPH (110084527).

[GABA (gamma-Aminobutyrate) shunt (module M00027, complete in this genome)]
Step 1: L-Glutamate <=> 4-Aminobutanoate. L-Glutamate <=> 4-Aminobutanoate + CO2 (R00261, EC 4.1.1.15). Catalysed by glutamate decarboxylase: 110075430, GAD1 (110076906), GAD2 (110083191).
Step 2: 4-Aminobutanoate <=> Succinate semialdehyde. 4-Aminobutanoate + 2-Oxoglutarate <=> Succinate semialdehyde + L-Glutamate (R01648, EC 2.6.1.19). Catalysed by 4-aminobutyrate aminotransferase / (S)-3-amino-2-methylpropionate transaminase: ABAT (110087141).
Step 3: Succinate semialdehyde <=> Succinate. Succinate semialdehyde + NAD+ + H2O <=> Succinate + NADH + H+ (R00713, EC 1.2.1.24). Catalysed by succinate-semialdehyde dehydrogenase: ALDH5A1 (110072879).

[C10-C20 isoprenoid biosynthesis, non-plant eukaryotes (module M00367, complete in this genome)]
Step 1: Dimethylallyl diphosphate + Isopentenyl diphosphate <=> Geranyl diphosphate. Dimethylallyl diphosphate + Isopentenyl diphosphate <=> Diphosphate + Geranyl diphosphate (R01658, EC 2.5.1.1). Catalysed by farnesyl diphosphate synthase: FDPS (110080990); geranylgeranyl diphosphate synthase, type III: GGPS1 (110075618).
Step 2: Geranyl diphosphate + Isopentenyl diphosphate <=> trans,trans-Farnesyl diphosphate. Geranyl diphosphate + Isopentenyl diphosphate <=> Diphosphate + trans,trans-Farnesyl diphosphate (R02003, EC 2.5.1.10). Catalysed by farnesyl diphosphate synthase: FDPS; geranylgeranyl diphosphate synthase, type III: GGPS1.
Step 3: trans,trans-Farnesyl diphosphate + Isopentenyl diphosphate <=> Geranylgeranyl diphosphate. trans,trans-Farnesyl diphosphate + Isopentenyl diphosphate <=> Diphosphate + Geranylgeranyl diphosphate (R02061, EC 2.5.1.29). Catalysed by geranylgeranyl diphosphate synthase, type III: GGPS1.

[Inositol phosphate metabolism, Ins(1,3,4)P3 => phytate (module M00132, complete in this genome)]
Step 1: 1D-myo-Inositol 1,3,4-trisphosphate <=> 1D-myo-Inositol 1,3,4,6-tetrakisphosphate. ATP + 1D-myo-Inositol 1,3,4-trisphosphate <=> ADP + 1D-myo-Inositol 1,3,4,6-tetrakisphosphate (R03429, EC 2.7.1.159). Catalysed by inositol-1,3,4-trisphosphate 5/6-kinase / inositol-tetrakisphosphate 1-kinase: ITPK1 (110083634).
Step 2: 1D-myo-Inositol 1,3,4,6-tetrakisphosphate <=> 1D-myo-Inositol 1,3,4,5,6-pentakisphosphate. ATP + 1D-myo-Inositol 1,3,4,6-tetrakisphosphate <=> ADP + 1D-myo-Inositol 1,3,4,5,6-pentakisphosphate (R03478, EC 2.7.1.140). Catalysed by inositol-polyphosphate multikinase: IPMK (110073675).
Step 3: 1D-myo-Inositol 1,3,4,5,6-pentakisphosphate <=> Phytic acid. Phytic acid + ADP <=> 1D-myo-Inositol 1,3,4,5,6-pentakisphosphate + ATP (R05202, EC 2.7.1.158). Catalysed by inositol-pentakisphosphate 2-kinase: IPPK (110085973).

[Glycosaminoglycan biosynthesis, chondroitin sulfate backbone (module M00058, complete in this genome)]
Step 1: (Gal)2 (GlcA)1 (Xyl)1 (Ser)1 <=> (Gal)2 (GalNAc)1 (GlcA)1 (Xyl)1 (Ser)1. UDP-N-acetyl-D-galactosamine + G00157 <=> UDP + G00158 (R05929, EC 2.4.1.174). Catalysed by chondroitin sulfate N-acetylgalactosaminyltransferase 1/2: CSGALNACT2 (110083670), CSGALNACT1 (110086324).
Step 2: (Gal)2 (GalNAc)1 (GlcA)1 (Xyl)1 (Ser)1 <=> (Gal)2 (GalNAc)1 (GlcA)2 (Xyl)1 (Ser)1. UDP-D-glucuronate + G00158 <=> UDP + G00159 (R05931, EC 2.4.1.226). Catalysed by chondroitin polymerizing factor: CHPF (110078232); chondroitin polymerizing factor 2: CHPF2 (110082572); chondroitin sulfate synthase: CHSY1 (110072945), CHSY3 (110081118).
Step 3: (Gal)2 (GalNAc)1 (GlcA)2 (Xyl)1 (Ser)1 <=> (Gal)2 (GalNAc)2 (GlcA)2 (Xyl)1 (Ser)1. UDP-N-acetyl-D-galactosamine + G00159 <=> UDP + G00160 (R05932, EC 2.4.1.175). Catalysed by chondroitin polymerizing factor: CHPF; chondroitin sulfate synthase: CHSY1, CHSY3.

[Glycosaminoglycan biosynthesis, heparan sulfate backbone (module M00059, complete in this genome)]
Step 1: (Gal)2 (GlcA)1 (Xyl)1 (Ser)1 <=> (Gal)2 (GlcA)1 (GlcNAc)1 (Xyl)1 (Ser)1. UDP-N-acetyl-D-glucosamine + G00157 <=> UDP + G00162 (R05930, EC 2.4.1.223). Catalysed by alpha-1,4-N-acetylglucosaminyltransferase EXTL2: EXTL2 (110076514); alpha-1,4-N-acetylglucosaminyltransferase EXTL3: EXTL3 (110070203).
Step 2: (Gal)2 (GlcA)1 (GlcNAc)1 (Xyl)1 (Ser)1 <=> (Gal)2 (GlcA)2 (GlcNAc)1 (Xyl)1 (Ser)1. UDP-D-glucuronate + G00162 <=> UDP + G00163 (R05935, EC 2.4.1.225). Catalysed by glucuronyl/N-acetylglucosaminyl transferase EXT1: EXT1 (110076972), EXTL1 (110084159); glucuronyl/N-acetylglucosaminyl transferase EXT2: EXT2 (110081549).
Step 3: (Gal)2 (GlcA)2 (GlcNAc)1 (Xyl)1 (Ser)1 <=> (Gal)2 (GlcA)2 (GlcNAc)2 (Xyl)1 (Ser)1. UDP-N-acetyl-D-glucosamine + G00163 <=> UDP + G00164 (R05936, EC 2.4.1.224). Catalysed by alpha-1,4-N-acetylglucosaminyltransferase EXTL3: EXTL3.

[Creatine pathway (module M00047, complete in this genome)]
Step 1: L-Arginine <=> Guanidinoacetate. L-Arginine + Glycine <=> L-Ornithine + Guanidinoacetate (R00565, EC 2.1.4.1). Catalysed by glycine amidinotransferase: GATM (110077278).
Step 2: Guanidinoacetate <=> Creatine. S-Adenosyl-L-methionine + Guanidinoacetate <=> S-Adenosyl-L-homocysteine + Creatine (R01883, EC 2.1.1.2). Catalysed by guanidinoacetate N-methyltransferase: GAMT (110072519).
Step 3: Creatine <=> Phosphocreatine. ATP + Creatine <=> ADP + Phosphocreatine (R01881, EC 2.7.3.2). Catalysed by creatine kinase: CKMT1A (110077212), CKMT2 (110077361), CKB (110087341); creatine kinase M-type: CKM (110075760).
Step 4: Phosphocreatine <=> Creatinine. Phosphocreatine <=> Creatinine + Orthophosphate (R07420). Non-enzymatic.

[Proline biosynthesis, glutamate => proline (module M00015, complete in this genome)]
Step 1: L-Glutamate <=> L-Glutamyl 5-phosphate. ATP + L-Glutamate <=> ADP + L-Glutamyl 5-phosphate (R00239, EC 2.7.2.11). Catalysed by delta-1-pyrroline-5-carboxylate synthetase: ALDH18A1 (110084044).
Step 2: L-Glutamyl 5-phosphate <=> L-Glutamate 5-semialdehyde. L-Glutamate 5-semialdehyde + Orthophosphate + NADP+ <=> L-Glutamyl 5-phosphate + NADPH + H+ (R03313, EC 1.2.1.41). Catalysed by delta-1-pyrroline-5-carboxylate synthetase: ALDH18A1.
Step 3: L-Glutamate 5-semialdehyde <=> (S)-1-Pyrroline-5-carboxylate. L-Glutamate 5-semialdehyde <=> (S)-1-Pyrroline-5-carboxylate + H2O (R03314). Non-enzymatic.
Step 4: (S)-1-Pyrroline-5-carboxylate <=> L-Proline. Reaction R01251 (110071583, PYCR1), as in step 3 of module M00972.

[Acylglycerol degradation (module M00098, complete in this genome)]
Step 1: Triacylglycerol <=> 1,2-Diacyl-sn-glycerol. Triacylglycerol + H2O <=> 1,2-Diacyl-sn-glycerol + Fatty acid (R02250, EC 3.1.1.3). Catalysed by bile salt-stimulated lipase: CEL (110079655); patatin-like phospholipase domain-containing protein 3: 110076625; pancreatic triacylglycerol lipase: 110071998, 110072001; patatin-like phospholipase domain-containing protein 2: PNPLA2 (110074181); hepatic triacylglycerol lipase: LIPC (110074552); endothelial lipase: LIPG (110090048).
Step 2: 1,2-Diacyl-sn-glycerol <=> 1-Acylglycerol. 1,2-Diacyl-sn-glycerol + H2O <=> 1-Acylglycerol + Fatty acid (R02687, EC 3.1.1.3). Catalysed by bile salt-stimulated lipase: CEL; patatin-like phospholipase domain-containing protein 3: 110076625; pancreatic triacylglycerol lipase: 110071998, 110072001; patatin-like phospholipase domain-containing protein 2: PNPLA2; hepatic triacylglycerol lipase: LIPC; endothelial lipase: LIPG.
Step 3: 1-Acylglycerol <=> Glycerol. 1-Acylglycerol + H2O <=> Glycerol + Fatty acid (R01351, EC 3.1.1.23). Catalysed by acylglycerol lipase: MGLL (110088893); abhydrolase domain-containing protein 16A: ABHD16A (110090960).

[Propanoyl-CoA metabolism, propanoyl-CoA => succinyl-CoA (module M00741, complete in this genome)]
Step 1: Propanoyl-CoA <=> (S)-Methylmalonyl-CoA. ATP + Propanoyl-CoA + HCO3- <=> ADP + Orthophosphate + (S)-Methylmalonyl-CoA (R01859, EC 6.4.1.3). Catalysed by propionyl-CoA carboxylase alpha subunit: PCCA (110083267); propionyl-CoA carboxylase beta subunit: PCCB (110075807).
Step 2: (S)-Methylmalonyl-CoA <=> (R)-Methylmalonyl-CoA. (R)-Methylmalonyl-CoA <=> (S)-Methylmalonyl-CoA (R02765, EC 5.1.99.1). Catalysed by methylmalonyl-CoA/ethylmalonyl-CoA epimerase: MCEE (110074500).
Step 3: (R)-Methylmalonyl-CoA <=> Succinyl-CoA (R00833, EC 5.4.99.2). Catalysed by methylmalonyl-CoA mutase: MMUT (110083222).

[Betaine biosynthesis, choline => betaine (module M00555, complete in this genome)]
Step 1: Choline <=> Betaine aldehyde. Choline + Acceptor <=> Betaine aldehyde + Reduced acceptor (R01025, EC 1.1.99.1). Catalysed by choline dehydrogenase: CHDH (110084508).
Step 2: Betaine aldehyde <=> Betaine. Betaine aldehyde + NAD+ + H2O <=> Betaine + NADH + 2 H+ (R02565, EC 1.2.1.8). Catalysed by aldehyde dehydrogenase family 7 member A1: ALDH7A1. Alternatively: Betaine aldehyde + NADP+ + H2O <=> Betaine + NADPH + 2 H+ (R02566, EC 1.2.1.8). Catalysed by aldehyde dehydrogenase family 7 member A1: ALDH7A1.

[Glycosphingolipid biosynthesis, ganglio series, LacCer => GT3 (module M00069, complete in this genome)]
Step 1: Lactosylceramide <=> GM3. CMP-N-acetylneuraminate + Lactosylceramide <=> CMP + GM3 (R05937, EC 2.4.3.9). Catalysed by lactosylceramide alpha-2,3-sialyltransferase (sialyltransferase 9): ST3GAL5 (110080831).
Step 2: GM3 <=> GD3. CMP-N-acetylneuraminate + GM3 <=> CMP + GD3 (R05940, EC 2.4.3.8). Catalysed by alpha-N-acetylneuraminate alpha-2,8-sialyltransferase (sialyltransferase 8A): ST8SIA1 (110091198).
Step 3: GD3 <=> GT3. CMP-N-acetylneuraminate + GD3 <=> CMP + GT3 (R05947, EC 2.4.3.8). Catalysed by alpha-N-acetyl-neuraminate alpha-2,8-sialyltransferase (sialyltransferase 8E): ST8SIA5 (110085924); alpha-N-acetylneuraminate alpha-2,8-sialyltransferase (sialyltransferase 8A): ST8SIA1.

[Phosphatidylcholine (PC) biosynthesis, choline => PC (module M00090, complete in this genome)]
Step 1: Choline <=> Choline phosphate. ATP + Choline <=> ADP + Choline phosphate (R01021, EC 2.7.1.32). Catalysed by choline/ethanolamine kinase: CHKA (110074173), CHKB (110084425).
Step 2: Choline phosphate <=> CDP-choline. CTP + Choline phosphate <=> Diphosphate + CDP-choline (R01890, EC 2.7.7.15). Catalysed by choline-phosphate cytidylyltransferase: PCYT1A (110070321), PCYT1B (110076742).
Step 3: CDP-choline <=> Phosphatidylcholine. CDP-choline + 1,2-Diacyl-sn-glycerol <=> CMP + Phosphatidylcholine (R01321, EC 2.7.8.2). Catalysed by diacylglycerol cholinephosphotransferase: CHPT1 (110082685); choline/ethanolamine phosphotransferase: CEPT1 (110073385).

[Phosphatidylcholine (PC) biosynthesis, PE => PC (module M00091, complete in this genome)]
Step 1: Phosphatidylethanolamine <=> Phosphatidyl-N-methylethanolamine. S-Adenosyl-L-methionine + Phosphatidylethanolamine <=> S-Adenosyl-L-homocysteine + Phosphatidyl-N-methylethanolamine (R02056, EC 2.1.1.17). Catalysed by phosphatidylethanolamine/phosphatidyl-N-methylethanolamine N-methyltransferase: PEMT (110090327).
Step 2: Phosphatidyl-N-methylethanolamine <=> Phosphatidyl-N-dimethylethanolamine. S-Adenosyl-L-methionine + Phosphatidyl-N-methylethanolamine <=> S-Adenosyl-L-homocysteine + Phosphatidyl-N-dimethylethanolamine (R03424, EC 2.1.1.71). Catalysed by phosphatidylethanolamine/phosphatidyl-N-methylethanolamine N-methyltransferase: PEMT.
Step 3: Phosphatidyl-N-dimethylethanolamine <=> Phosphatidylcholine. S-Adenosyl-L-methionine + Phosphatidyl-N-dimethylethanolamine <=> S-Adenosyl-L-homocysteine + Phosphatidylcholine (R01320, EC 2.1.1.71). Catalysed by phosphatidylethanolamine/phosphatidyl-N-methylethanolamine N-methyltransferase: PEMT.

[Phosphatidylethanolamine (PE) biosynthesis, ethanolamine => PE (module M00092, complete in this genome)]
Step 1: Ethanolamine <=> Ethanolamine phosphate. ATP + Ethanolamine <=> ADP + Ethanolamine phosphate (R01468, EC 2.7.1.82). Catalysed by ethanolamine kinase: ETNK2 (110080827), ETNK1 (110090312); choline/ethanolamine kinase: CHKA, CHKB.
Step 2: Ethanolamine phosphate <=> CDP-ethanolamine. CTP + Ethanolamine phosphate <=> Diphosphate + CDP-ethanolamine (R02038, EC 2.7.7.14). Catalysed by ethanolamine-phosphate cytidylyltransferase: PCYT2 (110090615).
Step 3: CDP-ethanolamine <=> Phosphatidylethanolamine. CDP-ethanolamine + 1,2-Diacyl-sn-glycerol <=> CMP + Phosphatidylethanolamine (R02057, EC 2.7.8.1). Catalysed by ethanolaminephosphotransferase: SELENOI (110090546); choline/ethanolamine phosphotransferase: CEPT1.

[Glycogen biosynthesis, glucose-1P => glycogen/starch (module M00854, complete in this genome)]
Step 1: D-Glucose 1-phosphate <=> UDP-glucose. Reaction R00289 (UGP2), as in step 1 of module M00129.
Step 2: UDP-glucose <=> Amylose. UDP-glucose + Amylose <=> UDP + Amylose (R00292, EC 2.4.1.11). Catalysed by glycogen synthase: GYS1 (110078508), GYS2 (110083005); glycogenin: GYG1 (110073049), GYG2 (110075590).
